One subsystem of Lactobacillus plantarum strain KLDS1.0391 (Tjmoutinho/Lactobacillus), a genome-scale metabolic model of Lactiplantibacillus plantarum: 3 reactions and 3 genes.
The model file names no subsystems; reactions are grouped by the subsystem or pathway that their identifiers have in BiGG, VMH, KEGG or MetaCyc, so a group may be only a fragment of its pathway.

1. CTP:ethanolamine-phosphate cytidylyltransferase, EC 2.7.7.14
   CTP + Ciliatine <-> PPi + H+ + CMPciliatine  (cytosol)
   Genes: 1590_._465_._peg_._2730

2. (2-Aminoethyl)phosphonate:pyruvate aminotransferase, EC 2.6.1.37
   Pyruvate + Ciliatine <-> L-Alanine + Phosphonoacetaldehyde  (cytosol)
   Genes: 1590_._465_._peg_._2131

3. 2-Phosphonoacetaldehyde phosphonohydrolase, EC 3.11.1.1
   H2O + Phosphonoacetaldehyde -> Phosphate + H+ + Acetaldehyde  (cytosol)
   Genes: 1590_._465_._peg_._2132

Genes: 1590_._465_._peg_._2730, 1590_._465_._peg_._2132, 1590_._465_._peg_._2131

Subsystem: Phosphonate and phosphinate metabolism